Fatty acid metabolism - Enterococcus raffinosus
KEGG pathway eraf01212
Organism: Enterococcus raffinosus (Prokaryotes > Bacteria > Bacilli > Enterococcus)
Projected from a reference pathway through KEGG orthologs, so not all of it need apply to this organism.
Class: Pathway map

Fatty acid biosynthesis, elongation (module M00083, complete in this genome):
1. Acetyl-[acyl-carrier protein] + Malonyl-[acyl-carrier protein] => Acetoacetyl-[acp]. Acetyl-[acyl-carrier protein] + Malonyl-[acyl-carrier protein] <=> Acetoacetyl-[acp] + CO2 + Acyl-carrier protein (R04355, EC 2.3.1.179). Catalysed by 3-oxoacyl-[acyl-carrier-protein] synthase II: fabF (J9537_09820).
2. Acetoacetyl-[acp] => (3R)-3-Hydroxybutanoyl-[acyl-carrier protein]. (3R)-3-Hydroxybutanoyl-[acyl-carrier protein] + NADP+ <=> Acetoacetyl-[acp] + NADPH + H+ (R04533, EC 1.1.1.100). Catalysed by 3-oxoacyl-[acyl-carrier protein] reductase: J9537_00435, J9537_00750, J9537_03870, fabG (J9537_09825).
3. (3R)-3-Hydroxybutanoyl-[acyl-carrier protein] => But-2-enoyl-[acyl-carrier protein]. (3R)-3-Hydroxybutanoyl-[acyl-carrier protein] <=> But-2-enoyl-[acyl-carrier protein] + H2O (R04428, EC 4.2.1.59). Catalysed by 3-hydroxyacyl-[acyl-carrier-protein] dehydratase: fabZ (J9537_07395), fabZ (J9537_09810).
4. But-2-enoyl-[acyl-carrier protein] => Butyryl-[acp]. Butyryl-[acp] + NAD+ <=> But-2-enoyl-[acyl-carrier protein] + NADH + H+ (R04429, EC 1.3.1.9). Catalysed by enoyl-[acyl-carrier protein] reductase I: fabI (J9537_07390). Alternatively: Butyryl-[acp] + NADP+ <=> But-2-enoyl-[acyl-carrier protein] + NADPH + H+ (R04430, EC 1.3.1.10). Catalysed by enoyl-[acyl-carrier protein] reductase I: fabI.
5. Butyryl-[acp] + Malonyl-[acyl-carrier protein] => 3-Oxohexanoyl-[acp]. Butyryl-[acp] + Malonyl-[acyl-carrier protein] <=> 3-Oxohexanoyl-[acp] + CO2 + Acyl-carrier protein (R04952, EC 2.3.1.179). Catalysed by 3-oxoacyl-[acyl-carrier-protein] synthase II: fabF.
6. 3-Oxohexanoyl-[acp] => (3R)-3-Hydroxyhexanoyl-[acyl-carrier protein]. (3R)-3-Hydroxyhexanoyl-[acyl-carrier protein] + NADP+ <=> 3-Oxohexanoyl-[acp] + NADPH + H+ (R04953, EC 1.1.1.100). Catalysed by 3-oxoacyl-[acyl-carrier protein] reductase: J9537_00435, J9537_00750, J9537_03870, fabG.
7. (3R)-3-Hydroxyhexanoyl-[acyl-carrier protein] => trans-Hex-2-enoyl-[acp]. (3R)-3-Hydroxyhexanoyl-[acyl-carrier protein] <=> trans-Hex-2-enoyl-[acp] + H2O (R04954, EC 4.2.1.59). Catalysed by 3-hydroxyacyl-[acyl-carrier-protein] dehydratase: fabZ.
8. trans-Hex-2-enoyl-[acp] => Hexanoyl-[acp]. Hexanoyl-[acp] + NAD+ <=> trans-Hex-2-enoyl-[acp] + NADH + H+ (R04955, EC 1.3.1.9). Catalysed by enoyl-[acyl-carrier protein] reductase I: fabI. Alternatively: Hexanoyl-[acp] + NADP+ <=> trans-Hex-2-enoyl-[acp] + NADPH + H+ (R04956, EC 1.3.1.10). Catalysed by enoyl-[acyl-carrier protein] reductase I: fabI.
9. Hexanoyl-[acp] + Malonyl-[acyl-carrier protein] => 3-Oxooctanoyl-[acp]. Hexanoyl-[acp] + Malonyl-[acyl-carrier protein] <=> 3-Oxooctanoyl-[acp] + CO2 + Acyl-carrier protein (R04957, EC 2.3.1.179). Catalysed by 3-oxoacyl-[acyl-carrier-protein] synthase II: fabF.
10. 3-Oxooctanoyl-[acp] => (3R)-3-Hydroxyoctanoyl-[acyl-carrier protein]. (3R)-3-Hydroxyoctanoyl-[acyl-carrier protein] + NADP+ <=> 3-Oxooctanoyl-[acp] + NADPH + H+ (R04536, EC 1.1.1.100). Catalysed by 3-oxoacyl-[acyl-carrier protein] reductase: J9537_00435, J9537_00750, J9537_03870, fabG.
11. (3R)-3-Hydroxyoctanoyl-[acyl-carrier protein] => trans-Oct-2-enoyl-[acp]. (3R)-3-Hydroxyoctanoyl-[acyl-carrier protein] <=> trans-Oct-2-enoyl-[acp] + H2O (R04537, EC 4.2.1.59). Catalysed by 3-hydroxyacyl-[acyl-carrier-protein] dehydratase: fabZ.
12. trans-Oct-2-enoyl-[acp] => Octanoyl-[acp]. Octanoyl-[acp] + NAD+ <=> trans-Oct-2-enoyl-[acp] + NADH + H+ (R04958, EC 1.3.1.9). Catalysed by enoyl-[acyl-carrier protein] reductase I: fabI. Alternatively: Octanoyl-[acp] + NADP+ <=> trans-Oct-2-enoyl-[acp] + NADPH + H+ (R04959, EC 1.3.1.10). Catalysed by enoyl-[acyl-carrier protein] reductase I: fabI.
13. Octanoyl-[acp] + Malonyl-[acyl-carrier protein] => 3-Oxodecanoyl-[acp]. Octanoyl-[acp] + Malonyl-[acyl-carrier protein] <=> 3-Oxodecanoyl-[acp] + CO2 + Acyl-carrier protein (R04960, EC 2.3.1.179). Catalysed by 3-oxoacyl-[acyl-carrier-protein] synthase II: fabF.
14. 3-Oxodecanoyl-[acp] => (3R)-3-Hydroxydecanoyl-[acyl-carrier protein]. (3R)-3-Hydroxydecanoyl-[acyl-carrier protein] + NADP+ <=> 3-Oxodecanoyl-[acp] + NADPH (R04534, EC 1.1.1.100). Catalysed by 3-oxoacyl-[acyl-carrier protein] reductase: J9537_00435, J9537_00750, J9537_03870, fabG.
15. (3R)-3-Hydroxydecanoyl-[acyl-carrier protein] => trans-Dec-2-enoyl-[acp]. (3R)-3-Hydroxydecanoyl-[acyl-carrier protein] <=> trans-Dec-2-enoyl-[acp] + H2O (R04535, EC 4.2.1.59). Catalysed by 3-hydroxyacyl-[acyl-carrier-protein] dehydratase: fabZ.
16. trans-Dec-2-enoyl-[acp] => Decanoyl-[acp]. Decanoyl-[acp] + NAD+ <=> trans-Dec-2-enoyl-[acp] + NADH + H+ (R04961, EC 1.3.1.9). Catalysed by enoyl-[acyl-carrier protein] reductase I: fabI. Alternatively: Decanoyl-[acp] + NADP+ <=> trans-Dec-2-enoyl-[acp] + NADPH + H+ (R04962, EC 1.3.1.10). Catalysed by enoyl-[acyl-carrier protein] reductase I: fabI.
17. Decanoyl-[acp] + Malonyl-[acyl-carrier protein] => 3-Oxododecanoyl-[acp]. Decanoyl-[acp] + Malonyl-[acyl-carrier protein] <=> 3-Oxododecanoyl-[acp] + CO2 + Acyl-carrier protein (R04963, EC 2.3.1.179). Catalysed by 3-oxoacyl-[acyl-carrier-protein] synthase II: fabF.
18. 3-Oxododecanoyl-[acp] => (3R)-3-Hydroxydodecanoyl-[acyl-carrier protein]. (3R)-3-Hydroxydodecanoyl-[acyl-carrier protein] + NADP+ <=> 3-Oxododecanoyl-[acp] + NADPH + H+ (R04964, EC 1.1.1.100). Catalysed by 3-oxoacyl-[acyl-carrier protein] reductase: J9537_00435, J9537_00750, J9537_03870, fabG.
19. (3R)-3-Hydroxydodecanoyl-[acyl-carrier protein] => trans-Dodec-2-enoyl-[acp]. (3R)-3-Hydroxydodecanoyl-[acyl-carrier protein] <=> trans-Dodec-2-enoyl-[acp] + H2O (R04965, EC 4.2.1.59). Catalysed by 3-hydroxyacyl-[acyl-carrier-protein] dehydratase: fabZ.
20. trans-Dodec-2-enoyl-[acp] => Dodecanoyl-[acyl-carrier protein]. Dodecanoyl-[acyl-carrier protein] + NAD+ <=> trans-Dodec-2-enoyl-[acp] + NADH + H+ (R04724, EC 1.3.1.9). Catalysed by enoyl-[acyl-carrier protein] reductase I: fabI. Alternatively: Dodecanoyl-[acyl-carrier protein] + NADP+ <=> trans-Dodec-2-enoyl-[acp] + NADPH + H+ (R04725, EC 1.3.1.10). Catalysed by enoyl-[acyl-carrier protein] reductase I: fabI.
21. Dodecanoyl-[acyl-carrier protein] + Malonyl-[acyl-carrier protein] => 3-Oxotetradecanoyl-[acp]. Dodecanoyl-[acyl-carrier protein] + Malonyl-[acyl-carrier protein] <=> 3-Oxotetradecanoyl-[acp] + CO2 + Acyl-carrier protein (R04726, EC 2.3.1.179). Catalysed by 3-oxoacyl-[acyl-carrier-protein] synthase II: fabF.
22. 3-Oxotetradecanoyl-[acp] => (3R)-3-Hydroxytetradecanoyl-[acyl-carrier protein]. (3R)-3-Hydroxytetradecanoyl-[acyl-carrier protein] + NADP+ <=> 3-Oxotetradecanoyl-[acp] + NADPH + H+ (R04566, EC 1.1.1.100). Catalysed by 3-oxoacyl-[acyl-carrier protein] reductase: J9537_00435, J9537_00750, J9537_03870, fabG.
23. (3R)-3-Hydroxytetradecanoyl-[acyl-carrier protein] => trans-Tetradec-2-enoyl-[acp]. (3R)-3-Hydroxytetradecanoyl-[acyl-carrier protein] <=> trans-Tetradec-2-enoyl-[acp] + H2O (R04568, EC 4.2.1.59). Catalysed by 3-hydroxyacyl-[acyl-carrier-protein] dehydratase: fabZ.
24. trans-Tetradec-2-enoyl-[acp] => Tetradecanoyl-[acp]. Tetradecanoyl-[acp] + NAD+ <=> trans-Tetradec-2-enoyl-[acp] + NADH + H+ (R04966, EC 1.3.1.9). Catalysed by enoyl-[acyl-carrier protein] reductase I: fabI. Alternatively: Tetradecanoyl-[acp] + NADP+ <=> trans-Tetradec-2-enoyl-[acp] + NADPH + H+ (R04967, EC 1.3.1.10). Catalysed by enoyl-[acyl-carrier protein] reductase I: fabI.
25. Tetradecanoyl-[acp] + Malonyl-[acyl-carrier protein] => 3-Oxohexadecanoyl-[acp]. Tetradecanoyl-[acp] + Malonyl-[acyl-carrier protein] <=> 3-Oxohexadecanoyl-[acp] + CO2 + Acyl-carrier protein (R04968, EC 2.3.1.179). Catalysed by 3-oxoacyl-[acyl-carrier-protein] synthase II: fabF.
26. 3-Oxohexadecanoyl-[acp] => (3R)-3-Hydroxypalmitoyl-[acyl-carrier protein]. (3R)-3-Hydroxypalmitoyl-[acyl-carrier protein] + NADP+ <=> 3-Oxohexadecanoyl-[acp] + NADPH + H+ (R04543, EC 1.1.1.100). Catalysed by 3-oxoacyl-[acyl-carrier protein] reductase: J9537_00435, J9537_00750, J9537_03870, fabG.
27. (3R)-3-Hydroxypalmitoyl-[acyl-carrier protein] => trans-Hexadec-2-enoyl-[acp]. (3R)-3-Hydroxypalmitoyl-[acyl-carrier protein] <=> trans-Hexadec-2-enoyl-[acp] + H2O (R04544, EC 4.2.1.59). Catalysed by 3-hydroxyacyl-[acyl-carrier-protein] dehydratase: fabZ.
28. trans-Hexadec-2-enoyl-[acp] => Hexadecanoyl-[acp]. Hexadecanoyl-[acp] + NAD+ <=> trans-Hexadec-2-enoyl-[acp] + NADH + H+ (R04969, EC 1.3.1.9). Catalysed by enoyl-[acyl-carrier protein] reductase I: fabI. Alternatively: Hexadecanoyl-[acp] + NADP+ <=> trans-Hexadec-2-enoyl-[acp] + NADPH + H+ (R04970, EC 1.3.1.10). Catalysed by enoyl-[acyl-carrier protein] reductase I: fabI.

Fatty acid biosynthesis, initiation (module M00082, complete in this genome):
1. Acetyl-CoA => Malonyl-CoA. ATP + Acetyl-CoA + HCO3- <=> ADP + Orthophosphate + Malonyl-CoA (R00742, EC 6.4.1.2). Catalysed by acetyl-CoA carboxylase, biotin carboxylase subunit: J9537_09805; acetyl-CoA carboxylase carboxyl transferase subunit alpha: J9537_09795; acetyl-CoA carboxylase carboxyl transferase subunit beta: J9537_09800; acetyl-CoA carboxylase biotin carboxyl carrier protein: accB (J9537_09815).
2. Malonyl-CoA => Malonyl-[acyl-carrier protein]. Malonyl-CoA + Acyl-carrier protein <=> CoA + Malonyl-[acyl-carrier protein] (R01626, EC 2.3.1.39). Catalysed by [acyl-carrier-protein] S-malonyltransferase: fabD (J9537_09830).
3. From the substrate of step 1: Acetyl-CoA => Acetyl-[acyl-carrier protein]. Reaction R01624. No gene is listed for this step.
4. Acetyl-[acyl-carrier protein] + Malonyl-[acyl-carrier protein] => Acetoacetyl-[acp]. Reaction R04355 (fabF), as in step 1 of module M00083.
- Alternative to steps 3-4: Acetyl-CoA + Malonyl-[acyl-carrier protein] => Acetoacetyl-[acp]. Acetyl-CoA + Malonyl-[acyl-carrier protein] <=> Acetoacetyl-[acp] + CoA + CO2 (R10707, EC 2.3.1.180). Catalysed by 3-oxoacyl-[acyl-carrier-protein] synthase III: J9537_09840.

Further reactions:
- Hexadecanoyl-[acp] => 3-Oxostearoyl-[acp]. Hexadecanoyl-[acp] + Malonyl-[acyl-carrier protein] <=> 3-Oxostearoyl-[acp] + Acyl-carrier protein + CO2 (R07762, EC 2.3.1.179). Catalysed by 3-oxoacyl-[acyl-carrier-protein] synthase II: fabF.
- 3-Oxostearoyl-[acp] => (3R)-3-Hydroxyoctadecanoyl-[acyl-carrier protein]. 3-Oxostearoyl-[acp] + NADPH + H+ <=> (3R)-3-Hydroxyoctadecanoyl-[acyl-carrier protein] + NADP+ (R07763, EC 1.1.1.100). Catalysed by 3-oxoacyl-[acyl-carrier protein] reductase: J9537_00435, J9537_00750, J9537_03870, fabG.
- (3R)-3-Hydroxyoctadecanoyl-[acyl-carrier protein] => (2E)-Octadecenoyl-[acp]. (3R)-3-Hydroxyoctadecanoyl-[acyl-carrier protein] <=> (2E)-Octadecenoyl-[acp] + H2O (R07764, EC 2.3.1.-, 4.2.1.-). Catalysed by 3-hydroxyacyl-[acyl-carrier-protein] dehydratase: fabZ.
- (2E)-Octadecenoyl-[acp] => Octadecanoyl-[acyl-carrier protein]. (2E)-Octadecenoyl-[acp] + NADH + H+ <=> Octadecanoyl-[acyl-carrier protein] + NAD+ (R07765, EC 1.3.1.9). Catalysed by enoyl-[acyl-carrier protein] reductase I: fabI.

Modules complete in this genome:
- Fatty acid biosynthesis, initiation (M00082)
- Fatty acid biosynthesis, elongation (M00083)
